One subsystem of mxh2_transposed_filled_constrained (YahyaFarooqi/AntiGEM), a genome-scale metabolic model of Bacillus subtilis subsp. subtilis str. 168: 15 reactions and 15 genes.
The model file names no subsystems; reactions are grouped by the subsystem or pathway that their identifiers have in BiGG, VMH, KEGG or MetaCyc, so a group may be only a fragment of its pathway.

1. Acyl CoA dehydrogenase  isobutyryl CoA, EC 1.3.99.2
   2 2-Methylprop-2-enoyl-CoA + 2 H2O -> 2 Isobutyryl-CoA + O2  (cytosol)
   Genes: ydbM [BSU04520] or ldeJ [BSU18260] or fadE [BSU32820]

2. Valine dehydrogenase, EC 1.4.1.23, 1.4.1.9
   H2O + Nicotinamide adenine dinucleotide + L-Valine -> 3-Methyl-2-oxobutanoate + H+ + Nicotinamide adenine dinucleotide - reduced + Ammonium  (cytosol)
   Genes: bcd [BSU24080] Closed in the default model.

3. Dihydroxy-acid dehydratase (2,3-dihydroxy-3-methylbutanoate), EC 4.2.1.9
   3-Methyl-2-oxobutanoate + H2O -> (R)-2,3-Dihydroxy-3-methylbutanoate  (cytosol)
   Genes: ilvD [BSU21870]

4. Ketol-acid reductoisomerase (2,3-dihydroxy-3-methylbutanoate), EC 1.1.1.86, 1.1.1.383
   (R)-2,3-Dihydroxy-3-methylbutanoate + Nicotinamide adenine dinucleotide phosphate -> (S)-2-Acetolactate + H+ + Nicotinamide adenine dinucleotide phosphate - reduced  (cytosol)
   Genes: ilvC [BSU28290]

5. Acetolactate synthase, EC 2.2.1.6
   (S)-2-Acetolactate + CO2 -> H+ + 2 Pyruvate  (cytosol)
   Genes: (ilvB [BSU28310] and ilvH [BSU28300]) or alsS [BSU36010]

6. 2-aceto-2-hydroxybutanoate synthase, EC 2.2.1.6
   2-Oxobutanoate + H+ + Pyruvate -> (S)-2-Aceto-2-hydroxybutanoate + CO2  (cytosol)
   Genes: alsS [BSU36010] or (ilvB [BSU28310] and ilvH [BSU28300]) Closed in the default model.

7. Ketol-acid reductoisomerase (2-Acetolactate), EC 1.1.1.86
   (S)-2-Aceto-2-hydroxybutanoate + H+ + Nicotinamide adenine dinucleotide phosphate - reduced -> (R)-2,3-Dihydroxy-3-methylpentanoate + Nicotinamide adenine dinucleotide phosphate  (cytosol)
   Genes: ilvC [BSU28290] Closed in the default model.

8. Isoleucine transaminase, EC 2.6.1.42
   2-Oxoglutarate + L-Isoleucine -> (S)-3-Methyl-2-oxopentanoate + L-Glutamate  (cytosol)
   Genes: ilvE [BSU02390] or ilvK [BSU38550] Closed in the default model.

9. Leucine transaminase, EC 2.6.1.42, 2.6.1.6, 2.6.1.67
   4-Methyl-2-oxopentanoate + L-Glutamate -> 2-Oxoglutarate + L-Leucine  (cytosol)
   Genes: ilvK [BSU38550] or ilvE [BSU02390]

10. L leucine dehydrogenase, EC 1.4.1.9
   H2O + L-Leucine + Nicotinamide adenine dinucleotide -> 4-Methyl-2-oxopentanoate + H+ + Nicotinamide adenine dinucleotide - reduced + Ammonium  (cytosol)
   Genes: bcd [BSU24080]

11. 2-Oxo-4-methyl-3-carboxypentanoate decarboxylation, EC 1.1.1.85
   4-Methyl-2-oxopentanoate + CO2 -> 3-Carboxy-4-methyl-2-oxopentanoate + H+  (cytosol)

12. 3-isopropylmalate dehydrogenase, EC 1.1.1.85
   3-Carboxy-4-methyl-2-oxopentanoate + H+ + Nicotinamide adenine dinucleotide - reduced -> 3-Carboxy-2-hydroxy-4-methylpentanoate + Nicotinamide adenine dinucleotide  (cytosol)
   Genes: leuB [BSU28270]

13. 3-isopropylmalate dehydratase, EC 4.2.1.33
   3-Carboxy-2-hydroxy-4-methylpentanoate -> 2-Isopropylmaleate + H2O  (cytosol)
   Genes: leuC [BSU28260] and leuD [BSU28250]

14. 2-isopropylmalate hydratase, EC 4.2.1.33
   2-Isopropylmaleate + H2O -> 3-Carboxy-3-hydroxy-4-methylpentanoate  (cytosol)
   Genes: leuC [BSU28260] and leuD [BSU28250]

15. 2-isopropylmalate synthase, EC 2.3.3.13
   3-Carboxy-3-hydroxy-4-methylpentanoate + Coenzyme A + H+ -> 3-Methyl-2-oxobutanoate + Acetyl-CoA + H2O  (cytosol)
   Genes: leuA [BSU28280]

Genes: ydbM, ldeJ, fadE, ilvD, ilvE, ilvK, leuB, leuA, leuC, leuD, ilvC, bcd, ilvB, ilvH, alsS

Subsystem: Valine, leucine, and isoleucine metabolism